Cardiolipin Biosynthesis CL(12:0/12:0/16:1(9Z)/24:1(9Z)) (PW005994)

Organism: Saccharomyces cerevisiae S288C
Source: YMDB

Proteins
Probable 1-acyl-sn-glycerol-3-phosphate acyltransferase (SLC1, YDL052C, P33333); Glycerol-3-phosphate O-acyltransferase 1 (GPT1, YBL011W, P32784); Glycerol-3-phosphate O-acyltransferase 2 (GPT2, YKR067W, P36148); Lysophospholipid acyltransferase (ALE1, YOR175C, Q08548); CDP-diacylglycerol--glycerol-3-phosphate 3-phosphatidyltransferase (PGS1, YCL004W, P25578); Phosphatidate cytidylyltransferase (CDS1, YBR029C, P38221); Cardiolipin synthase (CRD1, YDL142C, Q07560); Lipase 5 (TGL5, YOR081C, Q12043); Lipase 4 (TGL4, YKR089C, P36165); Phosphatidylglycerophosphatase GEP4, mitochondrial (GEP4, YHR100C, P38812); Taz1p (N1NWI7); Cld1p (N1P9W4); Mitochondrial distribution and morphology protein 35 (MDM35, YKL053C-A, O60200); Mitochondrial distribution and morphology protein 10 (MDM10, YAL010C, P18409); Maintenance of mitochondrial morphology protein 1 (MMM1, YLL006W, P41800); Mitochondrial distribution and morphology protein 34 (MDM34, YGL219C, P53083); Phosphatidate cytidylyltransferase, mitochondrial (TAM41, YGR046W, P53230); Protein UPS1, mitochondrial (UPS1, YLR193C, Q05776); Lysophosphatidic acid:oleoyl-CoA acyltransferase 1 (LOA1, YPR139C, Q06508); Mitochondrial distribution and morphology protein 12 (MDM12, YOL009C, Q92328)

Metabolites
Coenzyme A; Glycerol 3-phosphate; Pyrophosphate; LPA(16:0/0:0); Cytidine triphosphate; Palmityl-CoA; Dihydroxyacetone phosphate; Cytidine monophosphate; NADPH; NADP; hexadec-2-enoyl-CoA; palmitoyl-CoA; hydron; water; phosphate; PA(16:0/16:1(9Z)); CL(12:0/12:0/16:1(9Z)/24:1(9Z)); 1-MLCL(0:0/12:0/12:0/16:1(9Z)); 2-MLCL(12:0/12:0/16:1(9Z)/0:0); CDP-DG(12:0/12:0); CDP-DG(16:1(9Z)/24:1(9Z)); PA(12:0/12:0); PG(12:0/12:0); Glycerone phosphate; PGP(12:0/12:0)

Reactions of these enzymes among the pathway's metabolites
1. PA(12:0/12:0) + Hydrogen Ion + Cytidine triphosphate => Pyrophosphate + CDP-DG(12:0/12:0); enzyme: Phosphatidate cytidylyltransferase (CDS1), Phosphatidate cytidylyltransferase, mitochondrial (TAM41)
2. CDP-DG(12:0/12:0) + Glycerol 3-phosphate => PGP(12:0/12:0) + Hydrogen Ion + Cytidine monophosphate; enzyme: CDP-diacylglycerol--glycerol-3-phosphate 3-phosphatidyltransferase (PGS1)
3. PGP(12:0/12:0) + Water => Phosphate + PG(12:0/12:0); enzyme: Phosphatidylglycerophosphatase GEP4, mitochondrial (GEP4)
4. PG(12:0/12:0) + CDP-DG(16:1(9Z)/24:1(9Z)) => Cytidine monophosphate + Hydrogen Ion + CL(12:0/12:0/16:1(9Z)/24:1(9Z)); enzyme: Cardiolipin synthase (CRD1)
5. CL(12:0/12:0/16:1(9Z)/24:1(9Z)) => 1-MLCL(0:0/12:0/12:0/16:1(9Z)); enzyme: Cld1p (N1P9W4)
6. 2-MLCL(12:0/12:0/16:1(9Z)/0:0) => CL(12:0/12:0/16:1(9Z)/24:1(9Z)); enzyme: Taz1p (N1NWI7)